Propanoate metabolism in Campylobacter jejuni subsp. jejuni 81116
Subsystem of 407148.6 (emmamglass/Bacterial_Pathogens_GENRE_Database), a genome-scale metabolic model of Campylobacter jejuni subsp. jejuni 81116. It holds 8 reactions and 7 genes.
The model file names no subsystems; reactions are grouped by the subsystem or pathway that their identifiers have in BiGG, VMH, KEGG or MetaCyc, so a group may be only a fragment of its pathway.
Gene identifiers with a prefix, such as cju:C8J_1436, appear to be sequence matches in KEGG and can belong to other species.

- Propionate + ATP -> Propionyladenylate + PPi in the cytosol. ATP:propanoate adenyltransferase (EC 6.2.1.1, 6.2.1.17), encoded by cju:C8J_1436.
- CoA + Propionyladenylate <-> AMP + H+ + Propionyl-CoA in the cytosol. Propionyladenylate:Coa Propionyltransferase (EC 6.2.1.1, 6.2.1.17), encoded by cju:C8J_1436.
- Phosphate + Propionyl-CoA <-> Propionyl phosphate + CoA in the cytosol. PTAALT-RXN (EC 2.3.1.-, 2.3.1.222, 2.3.1.8), encoded by cju:C8J_0656.
- ATP + Propionate <-> ADP + Propionyl phosphate in the cytosol. ATP:propanoate phosphotransferase (EC 2.7.2.1, 2.7.2.15), encoded by cju:C8J_0657.
- 1-Aminocyclopropane-1-carboxylate + H2O <-> NH3 + 2-Oxobutyrate in the cytosol. 1-Aminocyclopropane-1-Carboxylate Deaminase (EC 3.5.99.7, 4.1.99.4-), encoded by cju:C8J_0562.
- 2-Hydroxybutyrate + NAD <-> NADH + H+ + 2-Oxobutyrate in the cytosol. 2-Hydroxybutyrate:NAD+ oxidoreductase (EC 1.1.1.27), encoded by cju:C8J_1111.
- 2-Methylcitrate <-> H2O + cis-2-Methylaconitate in the cytosol. 2-Hydroxybutane-1,2,3-tricarboxylate hydro-lyase (EC 4.2.1.79), encoded by mro:MROS_2219.
- cis-2-Methylaconitate + H2O <-> Methylisocitrate in the cytosol. 2-Methylisocitrate Dehydratase (EC 4.2.1.99), encoded by cju:C8J_0782.

Genes: cju:C8J_1436, cju:C8J_0782, cju:C8J_0562, cju:C8J_0656, mro:MROS_2219, cju:C8J_1111, cju:C8J_0657